Lactobacillus plantarum strain Lp1612 (Tjmoutinho/Lactobacillus): Anthocyanin biosynthesis
Organism: Lactiplantibacillus plantarum
6 reactions and 1 gene.
The model file names no subsystems; reactions are grouped by the subsystem or pathway that their identifiers have in BiGG, VMH, KEGG or MetaCyc, so a group may be only a fragment of its pathway.

1. hydroxycinnamoyl-CoA:anthocyanidin 3,5-diglucoside 5-O-glucoside-6'''-O-hydroxycinnamoyltransferase (rxn07670_c), EC 2.3.1.153
   4-Coumaroyl-CoA + Pelargonin ⇌ CoA + Pelargonidin 3-O-beta-D-glucoside 5-O-(6-coumaroyl-beta-D-glucoside)  (cytosol)
   Genes: 1590_._181_._peg_._61

2. hydroxycinnamoyl-CoA:anthocyanidin 3,5-diglucoside 5-O-glucoside-6'''-O-hydroxycinnamoyltransferase (rxn07721_c), EC 2.3.1.153
   Caffeoyl-CoA + Cyanin ⇌ CoA + Cyanidin 3-glucoside 5-caffeoylglucoside  (cytosol)
   Genes: 1590_._181_._peg_._61

3. hydroxycinnamoyl-CoA:anthocyanidin 3,5-diglucoside 5-O-glucoside-6'''-O-hydroxycinnamoyltransferase (rxn07734_c), EC 2.3.1.153
   Caffeoyl-CoA + Delphin ⇌ CoA + Delphinidin 3-glucoside 5-caffoyl-glucoside  (cytosol)
   Genes: 1590_._181_._peg_._61

4. hydroxycinnamoyl-CoA:anthocyanidin 3,5-diglucoside 5-O-glucoside-6'''-O-hydroxycinnamoyltransferase (rxn07673_c), EC 2.3.1.153
   4-Coumaroyl-CoA + Delphin ⇌ CoA + Delphinidin 3-O-beta-D-glucoside 5-O-(6-coumaroyl-beta-D-glucoside)  (cytosol)
   Genes: 1590_._181_._peg_._61

5. hydroxycinnamoyl-CoA:anthocyanidin 3,5-diglucoside 5-O-glucoside-6'''-O-hydroxycinnamoyltransferase (rxn07720_c), EC 2.3.1.153
   Caffeoyl-CoA + Pelargonin ⇌ CoA + Pelargonidin 3-glucoside 5-caffeoylglucoside  (cytosol)
   Genes: 1590_._181_._peg_._61

6. hydroxycinnamoyl-CoA:anthocyanidin 3,5-diglucoside 5-O-glucoside-6'''-O-hydroxycinnamoyltransferase (rxn07672_c), EC 2.3.1.153
   4-Coumaroyl-CoA + Cyanin ⇌ CoA + Cyanidin 3-O-beta-D-glucoside 5-O-(6-coumaroyl-beta-D-glucoside)  (cytosol)
   Genes: 1590_._181_._peg_._61